draft (petemeng/metagenomics-best-practices): Glutathione metabolism
Organism: an organism or community that the file does not name
3 reactions and 4 genes.
The model file names no subsystems; reactions are grouped by the subsystem or pathway that their identifiers have in BiGG, VMH, KEGG or MetaCyc, so a group may be only a fragment of its pathway.

1. Glutathione peroxidase (GTHPe), EC 1.11.1.9
   2 Reduced glutathione + Hydrogen peroxide -> Oxidized glutathione + 2 H2O  (extracellular space)
   Genes: SGB_021__k141_10453_4

2. Glutathione peridoxase (GTHPi), EC 1.11.1.9
   2 Reduced glutathione + Hydrogen peroxide -> Oxidized glutathione + 2 H2O  (cytosol)
   Genes: SGB_021__k141_10453_4 or SGB_021__k141_15625_16

3. 5-Oxoproline amidohydrolase (ATP-hydrolysing) (ir) (OPAH), EC 3.5.2.9
   5-Oxoproline + ATP + 2 H2O -> ADP + L-Glutamate + H+ + Phosphate  (cytosol)
   Genes: SGB_021__k141_3018_20 or SGB_021__k141_34688_1

Genes: SGB_021__k141_10453_4, SGB_021__k141_15625_16, SGB_021__k141_3018_20, SGB_021__k141_34688_1